One subsystem of Gvaginalis_draftGEM_v4 (V-Varga/Vaginomics__GEMs_MCMM), a genome-scale metabolic model of an organism or community that the file does not name: 5 reactions and 7 genes.

1. R12808
   di trans poly cis Undecaprenyl phosphate + UDP N acetyl D glucosamine → UDP G10619 + beta GlcNAc P undecaprenol  (system)
   Genes: Gvaginalis_WP_009994687.1 or HMPREF9231_1150
   KEGG R12808
   Note: Included by getKEGGModelForOrganism (without HMMs)

2. R12814
   di trans poly cis Undecaprenyl phosphate + UDP D galactose → UDP G10619 + Und P Gal  (system)
   Genes: Gvaginalis_WP_009994687.1 or HMPREF9231_1150
   KEGG R12814
   Note: Included by getKEGGModelForOrganism (without HMMs)

3. R12859, EC 2.7.8.33
   di trans poly cis Undecaprenyl phosphate + UDP N acetyl D glucosamine → UMP + N Acetyl alpha D glucosaminyl diphospho ditrans octacis undecaprenol  (system)
   Genes: Gvaginalis_WP_004113078.1 or HMPREF9231_0627
   KEGG R12859
   Note: Included by getKEGGModelForOrganism (without HMMs)

4. R12902, EC 2.4.1.337
   1 2 Diacyl sn glycerol + UDP D glucose → UDP G10619 + alpha Glc DAG  (system)
   Genes: Gvaginalis_WP_004116793.1 or HMPREF9231_1010
   KEGG R12902
   Note: Included by getKEGGModelForOrganism (without HMMs)

5. R12819, EC 2.4.1.-
   UDP N acetyl D galactosamine G10611 + G13197 → UDP G10619 + G13198  (system)
   Genes: Gvaginalis_WP_013399469.1
   KEGG R12819
   Note: Included by getKEGGModelForOrganism (using HMMs)

Genes: Gvaginalis_WP_009994687.1, HMPREF9231_1150, Gvaginalis_WP_004113078.1, HMPREF9231_0627, Gvaginalis_WP_004116793.1, HMPREF9231_1010, Gvaginalis_WP_013399469.1

Subsystem: Teichoic acid biosynthesis